Metabolic pathways - Cricetulus griseus (Chinese hamster) (part 9 of 15)
KEGG pathway cge01100
Organism: Cricetulus griseus (Chinese hamster) (Eukaryotes > Animals > Mammals > Rodents)
Genes are placed on KEGG's reference pathway by orthology. The organism may not use every step.

Further reactions
- 4-Hydroxyphenylacetaldehyde <=> 4-Hydroxyphenylacetate. 4-Hydroxyphenylacetaldehyde + NADP+ + H2O <=> 4-Hydroxyphenylacetate + NADPH + H+ (R02697, EC 1.2.1.5). Catalysed by aldehyde dehydrogenase (NAD(P)+): 100755596, 100757371, Aldh3b2.
- Mandelonitrile <=> Prunasin. Prunasin + H2O <=> Mandelonitrile + D-Glucose (R02558, EC 3.2.1.21). Catalysed by beta-glucosidase: 100757820.
- Prunasin <=> Amygdalin. Prunasin + D-Glucose <=> Amygdalin + H2O (R02985, EC 3.2.1.21). Catalysed by beta-glucosidase: 100757820.
- Quercetin <=> Isoquercitrin. Isoquercitrin + H2O <=> Quercetin + beta-D-Glucose (R13065, EC 3.2.1.21). Catalysed by beta-glucosidase: 100757820.
- 4-Coumaryl alcohol <=> p-Hydroxyphenyl lignin (R04007, EC 1.11.1.7). Catalysed by peroxiredoxin 6: Prdx6 (100754867).
- Coniferyl alcohol <=> Guaiacyl lignin (R02596, EC 1.11.1.7). Catalysed by peroxiredoxin 6: Prdx6.
- Sinapyl alcohol <=> Syringyl lignin (R03919, EC 1.11.1.7). Catalysed by peroxiredoxin 6: Prdx6.
- cis-Aconitate <=> Itaconate. cis-Aconitate <=> Itaconate + CO2 (R02243, EC 4.1.1.6). Catalysed by aconitate decarboxylase: Acod1 (100764165).
- Citrate <=> beta-Citryl-L-glutamate. ATP + Citrate + L-Glutamate <=> ADP + Orthophosphate + beta-Citryl-L-glutamate (R10677, EC 6.3.1.17). Catalysed by beta-citrylglutamate/N-acetylaspartylglutamate synthase: Rimklb (100760031).
- 3-Phospho-D-glyceroyl phosphate <=> 2,3-Bisphospho-D-glycerate (R01662, EC 5.4.2.4). Catalysed by bisphosphoglycerate/phosphoglycerate mutase: Bpgm.
- 2,3-Bisphospho-D-glycerate <=> 3-Phospho-D-glycerate. 2,3-Bisphospho-D-glycerate + Protein histidine <=> 3-Phospho-D-glycerate + Protein N(tau)-phospho-L-histidine (R01516, EC 5.4.2.11). Catalysed by bisphosphoglycerate/phosphoglycerate mutase: Bpgm.
- 2,3-Bisphospho-D-glycerate <=> 2-Phospho-D-glycerate. 2,3-Bisphospho-D-glycerate + H2O <=> 2-Phospho-D-glycerate + Orthophosphate (R09532, EC 3.1.3.80). Catalysed by multiple inositol-polyphosphate phosphatase / 2,3-bisphosphoglycerate 3-phosphatase: Minpp1 (100766430).
- D-Ribulose 5-phosphate <=> D-Ribulose. ATP + D-Ribulose <=> ADP + D-Ribulose 5-phosphate (R01526, EC 2.7.1.47). Catalysed by D-ribulokinase: Fggy (100763881).
- GTP <=> GMP. GTP + H2O <=> GMP + Diphosphate (R00426, EC 3.6.1.9). Catalysed by ectonucleotide pyrophosphatase/phosphodiesterase family member 1/3: Enpp1, Enpp3.
- GMP <=> GDP. GDP + H2O <=> GMP + Orthophosphate (R00328, EC 3.6.1.5, 3.6.1.6). Catalysed by apyrase: Entpd8, Entpd1, Entpd3; ectonucleoside triphosphate diphosphohydrolase 5/6: Entpd5 (100751454), Entpd6 (100765414); soluble calcium-activated nucleotidase 1: Cant1 (100767250); ectonucleoside triphosphate diphosphohydrolase 4: Entpd4 (100771637).
- GDP <=> GTP. GTP + H2O <=> GDP + Orthophosphate (R00335, EC 3.6.1.5). Catalysed by apyrase: Entpd8, Entpd1, Entpd3.
- Guanosine 3'-diphosphate 5'-triphosphate <=> Guanosine 3',5'-bis(diphosphate). Guanosine 3'-diphosphate 5'-triphosphate + H2O <=> Guanosine 3',5'-bis(diphosphate) + Orthophosphate (R03409, EC 3.6.1.11). Catalysed by exopolyphosphatase: Prune1 (100766866).
- Guanosine 3',5'-bis(diphosphate) <=> GDP. Guanosine 3',5'-bis(diphosphate) + H2O <=> GDP + Diphosphate (R00336, EC 3.1.7.2). Catalysed by guanosine-3',5'-bis(diphosphate) 3'-pyrophosphohydrolase: Hddc3 (100764720).
- GDP <=> GTP. GTP + Pyruvate <=> GDP + Phosphoenolpyruvate (R00430, EC 2.7.1.40). Catalysed by pyruvate kinase: Pkm, 100774420; pyruvate kinase isozymes R/L: Pklr.
- GTP <=> 3',5'-Cyclic GMP. GTP <=> 3',5'-Cyclic GMP + Diphosphate (R00434, EC 4.6.1.1, 4.6.1.2). Catalysed by adenylate cyclase 1: Adcy1 (100764561); adenylate cyclase 2: Adcy2 (100773811); adenylate cyclase 3: Adcy3 (100770498); adenylate cyclase 4: Adcy4 (100768998); adenylate cyclase 5: Adcy5 (100765958); adenylate cyclase 6: Adcy6 (100768368); adenylate cyclase 7: Adcy7 (100756132); adenylate cyclase 8: 113837458; adenylate cyclase 9: Adcy9 (100751372); adenylate cyclase 10: Adcy10 (100767272); guanylate cyclase soluble subunit alpha: Gucy1a1 (100768699), Gucy1a2 (100769238); guanylate cyclase soluble subunit beta: 100752832, Gucy1b1 (100772822); heat-stable enterotoxin receptor: Gucy2c (100757969); guanylate cyclase 2D/E: 100750501, Gucy2d (100754759); guanylate cyclase 2F: 100755503; atrial natriuretic peptide receptor 1: Npr1 (100752423); atrial natriuretic peptide receptor 2: Npr2 (100772356); guanylate cyclase 2G: 100760728.
- 3',5'-Cyclic GMP <=> GMP. 3',5'-Cyclic GMP + H2O <=> GMP (R01234, EC 3.1.4.17, 3.1.4.35). Catalysed by rod cGMP-specific 3',5'-cyclic phosphodiesterase subunit alpha: Pde6a (100762641); cGMP-inhibited 3',5'-cyclic phosphodiesterase B: Pde3b (100775064); dual 3',5'-cyclic-AMP and -GMP phosphodiesterase 11: 100756511; calcium/calmodulin-dependent 3',5'-cyclic nucleotide phosphodiesterase: Pde1b (100689193), Pde1a (100762910), Pde1c (100774969); rod cGMP-specific 3',5'-cyclic phosphodiesterase subunit beta: Pde6b (100766007); cone cGMP-specific 3',5'-cyclic phosphodiesterase subunit alpha': Pde6c (100752813); retinal rod rhodopsin-sensitive cGMP 3',5'-cyclic phosphodiesterase subunit delta: Pde6d (100762580); retinal rod rhodopsin-sensitive cGMP 3',5'-cyclic phosphodiesterase subunit gamma: Pde6g (100764811); retinal cone rhodopsin-sensitive cGMP 3',5'-cyclic phosphodiesterase subunit gamma: Pde6h (100753606); high affinity cGMP-specific 3',5'-cyclic phosphodiesterase 9: Pde9a (100765436); cGMP-specific 3',5'-cyclic phosphodiesterase: Pde5a (100755315); cGMP-dependent 3',5'-cyclic phosphodiesterase: Pde2a (100750420); cAMP and cAMP-inhibited cGMP 3',5'-cyclic phosphodiesterase 10: Pde10a (100751551); cGMP-inhibited 3',5'-cyclic phosphodiesterase A: Pde3a (100774584).
- Guanine <=> GMP. GMP + Diphosphate <=> Guanine + 5-Phospho-alpha-D-ribose 1-diphosphate (R01229, EC 2.4.2.8). Catalysed by hypoxanthine phosphoribosyltransferase: Hprt1 (100769768).
- Xanthine <=> Xanthosine 5'-phosphate. Xanthosine 5'-phosphate + Diphosphate <=> Xanthine + 5-Phospho-alpha-D-ribose 1-diphosphate (R02142, EC 2.4.2.8). Catalysed by hypoxanthine phosphoribosyltransferase: Hprt1.
- Xanthosine 5'-phosphate <=> Xanthosine. Xanthosine 5'-phosphate + H2O <=> Xanthosine + Orthophosphate (R02719, EC 3.1.3.5). Catalysed by 5'-nucleotidase: 100753248, Nt5c1b, Nt5c2, Nt5m, Nt5c1a; 5'-nucleotidase: Nt5e.
- Xanthosine <=> Xanthine. Xanthosine + Orthophosphate <=> Xanthine + alpha-D-Ribose 1-phosphate (R02297, EC 2.4.2.1). Catalysed by purine-nucleoside phosphorylase: Pnp.
- 1-Methylxanthine <=> 1,7-Dimethylxanthine. 1,7-Dimethylxanthine <=> 1-Methylxanthine (R07943, EC 1.14.14.1). Catalysed by cytochrome P450 family 1 subfamily A2: 100755851.
- 1,7-Dimethylxanthine <=> 5-Acetylamino-6-formylamino-3-methyluracil (R07940, EC 2.3.1.5). Catalysed by arylamine N-acetyltransferase: Nat2 (100689282), 100755335.
- 1,7-Dimethylxanthine <=> 1,7-Dimethyluric acid (R07945, EC 1.14.14.1). Catalysed by cytochrome P450 family 1 subfamily A2: 100755851.
- 1,7-Dimethylxanthine <=> 1,7-Dimethyluric acid. 1,7-Dimethylxanthine + Oxygen + H2O <=> 1,7-Dimethyluric acid + Hydrogen peroxide (R07977, EC 1.17.3.2). Catalysed by xanthine dehydrogenase/oxidase: Xdh.
- dGTP <=> dGMP. dGTP + H2O <=> dGMP + Diphosphate (R01855, EC 3.6.1.-). Catalysed by XTP/dITP diphosphohydrolase: Itpa (100768122).
- Deoxyguanosine <=> dGMP. ATP + Deoxyguanosine <=> ADP + dGMP (R01967, EC 2.7.1.113). Catalysed by deoxycitidine/deoxyadenosine/deoxyguanosine kinase: Dck (100751299); deoxyguanosine kinase: Dguok (100769222).
- Deoxyguanosine <=> dGMP. dGMP + H2O <=> Deoxyguanosine + Orthophosphate (R01968, EC 3.1.3.5, 3.1.3.89). Catalysed by 5'-nucleotidase: 100753248, Nt5c1b, Nt5c2, Nt5m, Nt5c1a; 5'-deoxynucleotidase: Hddc2 (100753668); 5'-nucleotidase: Nt5e.
- Deoxyguanosine <=> Guanine. Deoxyguanosine + Orthophosphate <=> Guanine + 2-Deoxy-D-ribose 1-phosphate (R01969, EC 2.4.2.1). Catalysed by purine-nucleoside phosphorylase: Pnp.
- Dihydrofolate <=> Folate. Dihydrofolate + NAD+ <=> Folate + NADH + H+ (R02235, EC 1.5.1.3). Catalysed by dihydrofolate reductase: Dhfr.
- Folate <=> Tetrahydrofolate. Tetrahydrofolate + 2 NAD+ <=> Folate + 2 NADH + 2 H+ (R00937, EC 1.5.1.3). Catalysed by dihydrofolate reductase: Dhfr.
- Tetrahydrofolate <=> 10-Formyltetrahydrofolate. 10-Formyltetrahydrofolate + NADP+ + H2O <=> Tetrahydrofolate + CO2 + NADPH + H+ (R00941, EC 1.5.1.6). Catalysed by formyltetrahydrofolate dehydrogenase: Aldh1l1 (100762089), Aldh1l2 (100772371).
- 5,10-Methylenetetrahydrofolate <=> 5-Methyltetrahydrofolate. 5-Methyltetrahydrofolate + NADP+ <=> 5,10-Methylenetetrahydrofolate + NADPH + H+ (R01224, EC 1.5.1.53). Catalysed by methylenetetrahydrofolate reductase (NADPH): Mthfr (100774930).
- Tetrahydrofolate <=> Folinic acid. Folinic acid + L-Glutamate <=> Tetrahydrofolate + N-Formyl-L-glutamate (R03189, EC 2.1.2.5). Catalysed by glutamate formiminotransferase / formiminotetrahydrofolate cyclodeaminase: Ftcd.
- Folinic acid <=> 5,10-Methenyltetrahydrofolate. ATP + Folinic acid + H+ <=> ADP + Orthophosphate + 5,10-Methenyltetrahydrofolate (R02301, EC 6.3.3.2). Catalysed by 5-formyltetrahydrofolate cyclo-ligase: Mthfs (100758328).
- 5,10-Methenyltetrahydrofolate <=> 5-Formiminotetrahydrofolate. 5-Formiminotetrahydrofolate + H+ <=> 5,10-Methenyltetrahydrofolate + Ammonia (R02302, EC 4.3.1.4). Catalysed by glutamate formiminotransferase / formiminotetrahydrofolate cyclodeaminase: Ftcd.
- Tetrahydrofolate <=> 10-Formyltetrahydrofolate. L-Methionyl-tRNA + 10-Formyltetrahydrofolate <=> Tetrahydrofolate + N-Formylmethionyl-tRNA (R03940, EC 2.1.2.9). Catalysed by methionyl-tRNA formyltransferase: Mtfmt (100751376).
- Tetrahydrofolate <=> 5,10-Methenyltetrahydrofolate. 5'-Phosphoribosylglycinamide + 5,10-Methenyltetrahydrofolate + H2O <=> 5'-Phosphoribosyl-N-formylglycinamide + Tetrahydrofolate (R04326, EC 2.1.2.2). Catalysed by phosphoribosylamine--glycine ligase / phosphoribosylglycinamide formyltransferase / phosphoribosylformylglycinamidine cyclo-ligase: Gart.
- Folate <=> Tetrahydrofolate. Tetrahydrofolate + 2 NADP+ <=> Folate + 2 NADPH + 2 H+ (R00940, EC 1.5.1.3). Catalysed by dihydrofolate reductase: Dhfr.
- Dihydrofolate <=> Folate. Dihydrofolate + NADP+ <=> Folate + NADPH + H+ (R02236, EC 1.5.1.3). Catalysed by dihydrofolate reductase: Dhfr.
- L-Methionine <=> 4-Methylthio-2-oxobutanoic acid. L-Methionine + H2O + Oxygen <=> 4-Methylthio-2-oxobutanoic acid + Ammonia + Hydrogen peroxide (R00648, EC 1.4.3.2). Catalysed by L-amino-acid oxidase: 100753207, Il4i1, 118237661.
- Methanethiol <=> Hydrogen sulfide. Methanethiol + Oxygen + H2O <=> Hydrogen sulfide + Formaldehyde + Hydrogen peroxide (R01851, EC 1.8.3.4). Catalysed by methanethiol oxidase: Selenbp1 (100753899).
- Thiosulfate <=> Sulfite. Thiosulfate + Cyanide ion <=> Sulfite + Thiocyanate (R01931, EC 2.8.1.1). Catalysed by thiosulfate/3-mercaptopyruvate sulfurtransferase: Tst, Mpst.
- ADP <=> AMP. ADP + H2O <=> AMP + Orthophosphate (R00122, EC 3.6.1.5). Catalysed by apyrase: Entpd8, Entpd1, Entpd3.
- AMP <=> Adenosine. ATP + Adenosine <=> ADP + AMP (R00185, EC 2.7.1.20). Catalysed by adenosine kinase: Adk (100736551).
- Adenosine <=> Adenine. Adenosine + Orthophosphate <=> Adenine + alpha-D-Ribose 1-phosphate (R01561, EC 2.4.2.1). Catalysed by purine-nucleoside phosphorylase: Pnp; purine-nucleoside/S-methyl-5'-thioadenosine phosphorylase / adenosine deaminase: Lacc1.
- AMP <=> Adenine. AMP + Diphosphate <=> Adenine + 5-Phospho-alpha-D-ribose 1-diphosphate (R00190, EC 2.4.2.7). Catalysed by adenine phosphoribosyltransferase: Aprt (100765665).
- P1,P4-Bis(5'-adenosyl)tetraphosphate <=> ATP. P1,P4-Bis(5'-adenosyl)tetraphosphate + H2O <=> ATP + AMP (R00184, EC 3.6.1.17). Catalysed by bis(5'-nucleosidyl)-tetraphosphatase: Nudt2 (100769146).
- ATP <=> AMP. ATP + H2O <=> AMP + Diphosphate (R00087, EC 3.6.1.9). Catalysed by ectonucleotide pyrophosphatase/phosphodiesterase family member 1/3: Enpp1, Enpp3.
- ATP <=> 3',5'-Cyclic AMP. ATP <=> 3',5'-Cyclic AMP + Diphosphate (R00089, EC 4.6.1.1). Catalysed by adenylate cyclase 1: Adcy1; adenylate cyclase 2: Adcy2; adenylate cyclase 3: Adcy3; adenylate cyclase 4: Adcy4; adenylate cyclase 5: Adcy5; adenylate cyclase 6: Adcy6; adenylate cyclase 7: Adcy7; adenylate cyclase 8: 113837458; adenylate cyclase 9: Adcy9; adenylate cyclase 10: Adcy10.
- 3',5'-Cyclic AMP <=> AMP. 3',5'-Cyclic AMP + H2O <=> AMP (R00191, EC 3.1.4.17, 3.1.4.53). Catalysed by cAMP-specific phosphodiesterase 4: Pde4d (100754362), Pde4a (100759696), Pde4c (100770327), Pde4b (100774886); cGMP-inhibited 3',5'-cyclic phosphodiesterase B: Pde3b; dual 3',5'-cyclic-AMP and -GMP phosphodiesterase 11: 100756511; calcium/calmodulin-dependent 3',5'-cyclic nucleotide phosphodiesterase: Pde1b, Pde1a, Pde1c; cGMP-dependent 3',5'-cyclic phosphodiesterase: Pde2a; high affinity cAMP-specific 3',5'-cyclic phosphodiesterase 7: Pde7b (100753277), Pde7a (100760222); high affinity cAMP-specific and IBMX-insensitive 3',5'-cyclic phosphodiesterase 8: Pde8b (100755939), Pde8a (100759944); cAMP and cAMP-inhibited cGMP 3',5'-cyclic phosphodiesterase 10: Pde10a; cGMP-inhibited 3',5'-cyclic phosphodiesterase A: Pde3a.
- dATP <=> dADP. dATP + Pyruvate <=> dADP + Phosphoenolpyruvate (R01138, EC 2.7.1.40). Catalysed by pyruvate kinase: Pkm, 100774420; pyruvate kinase isozymes R/L: Pklr.
- dADP <=> dAMP. ATP + dAMP <=> ADP + dADP (R01547, EC 2.7.4.3). Catalysed by adenylate kinase: Ak4, Ak2, Ak1, Ak7, Ak5, Ak8, 100774512, 100774576; adenylate kinase: Ak6; adenylate/nucleoside-diphosphate kinase: Ak9.
- dAMP <=> Deoxyadenosine. dAMP + H2O <=> Deoxyadenosine + Orthophosphate (R02088, EC 3.1.3.5, 3.1.3.89). Catalysed by 5'-nucleotidase: 100753248, Nt5c1b, Nt5c2, Nt5m, Nt5c1a; 5'-deoxynucleotidase: Hddc2; 5'-nucleotidase: Nt5e.
- Deoxyadenosine <=> Deoxyinosine. Deoxyadenosine + H2O <=> Deoxyinosine + Ammonia (R02556, EC 3.5.4.4). Catalysed by adenosine deaminase: Ada.
- Deoxyadenosine <=> Adenine. Deoxyadenosine + Orthophosphate <=> Adenine + 2-Deoxy-D-ribose 1-phosphate (R02557, EC 2.4.2.1). Catalysed by purine-nucleoside phosphorylase: Pnp.
- dAMP <=> Deoxyadenosine. ATP + Deoxyadenosine <=> ADP + dAMP (R02089, EC 2.7.1.76). Catalysed by deoxycitidine/deoxyadenosine/deoxyguanosine kinase: Dck.
- Sulfite <=> Sulfate. Sulfite + Oxygen + H2O <=> Sulfate + Hydrogen peroxide (R00533, EC 1.8.3.1). Catalysed by sulfite oxidase: Suox (100768542).
- Hydrogen sulfide <=> S-Sulfanylglutathione. Hydrogen sulfide + Glutathione + Quinone <=> S-Sulfanylglutathione + Hydroquinone (R11929, EC 1.8.5.8). Catalysed by eukaryotic sulfide quinone oxidoreductase: Sqor (100770919).
- S-Sulfanylglutathione <=> Sulfite. S-Sulfanylglutathione + Oxygen + H2O <=> Glutathione + Sulfite (R08678, EC 1.13.11.18). Catalysed by sulfur dioxygenase: Ethe1 (100769786).
- Cob(I)yrinate a,c diamide <=> Adenosyl cobyrinate a,c diamide. Cob(I)yrinate a,c diamide + ATP <=> Adenosyl cobyrinate a,c diamide + Triphosphate (R05220, EC 2.5.1.17). Catalysed by cob(I)alamin adenosyltransferase: Mmab.
- 1-(5'-Phosphoribosyl)-5-amino-4-imidazolecarboxamide <=> 5-Amino-4-imidazolecarboxyamide. 1-(5'-Phosphoribosyl)-5-amino-4-imidazolecarboxamide + Diphosphate <=> 5-Amino-4-imidazolecarboxyamide + 5-Phospho-alpha-D-ribose 1-diphosphate (R04378, EC 2.4.2.7). Catalysed by adenine phosphoribosyltransferase: Aprt.
- Hypoxanthine <=> Deoxyinosine. Deoxyinosine + Orthophosphate <=> Hypoxanthine + 2-Deoxy-D-ribose 1-phosphate (R02748, EC 2.4.2.1). Catalysed by purine-nucleoside phosphorylase: Pnp.
- IMP <=> Hypoxanthine. IMP + Diphosphate <=> Hypoxanthine + 5-Phospho-alpha-D-ribose 1-diphosphate (R01132, EC 2.4.2.8). Catalysed by hypoxanthine phosphoribosyltransferase: Hprt1.
- IMP <=> GMP. IMP + Ammonia + NADP+ <=> GMP + NADPH + H+ (R01134, EC 1.7.1.7). Catalysed by GMP reductase: Gmpr2 (100758075), Gmpr (100765304).
- Dimethylallyl diphosphate <=> tRNA containing 6-isopentenyladenosine. Dimethylallyl diphosphate + tRNA adenine <=> Diphosphate + tRNA containing 6-isopentenyladenosine (R01122, EC 2.5.1.75). Catalysed by tRNA dimethylallyltransferase: Trit1 (100773722).
- 3-Methyl-2-oxobutanoic acid <=> [Dihydrolipoyllysine-residue (2-methylpropanoyl)transferase] S-(2-methylpropanoyl)dihydrolipoyllysine. 3-Methyl-2-oxobutanoic acid + Enzyme N6-(lipoyl)lysine <=> [Dihydrolipoyllysine-residue (2-methylpropanoyl)transferase] S-(2-methylpropanoyl)dihydrolipoyllysine + CO2 (R01701, EC 1.2.4.4). Catalysed by 2-oxoisovalerate dehydrogenase E1 component subunit alpha: Bckdha; 2-oxoisovalerate dehydrogenase E1 component subunit beta: Bckdhb.
- 2-Oxobutanoate <=> 2-(alpha-Hydroxypropyl)thiamine diphosphate. 2-Oxobutanoate + Thiamin diphosphate <=> 2-(alpha-Hydroxypropyl)thiamine diphosphate + CO2 (R10996, EC 1.2.4.4). Catalysed by 2-oxoisovalerate dehydrogenase E1 component subunit alpha: Bckdha; 2-oxoisovalerate dehydrogenase E1 component subunit beta: Bckdhb.
- 2-(alpha-Hydroxypropyl)thiamine diphosphate <=> Enzyme N6-(S-propyldihydrolipoyl)lysine. 2-(alpha-Hydroxypropyl)thiamine diphosphate + Enzyme N6-(lipoyl)lysine <=> Enzyme N6-(S-propyldihydrolipoyl)lysine + Thiamin diphosphate (R10997, EC 1.2.4.4). Catalysed by 2-oxoisovalerate dehydrogenase E1 component subunit alpha: Bckdha; 2-oxoisovalerate dehydrogenase E1 component subunit beta: Bckdhb.
- (S)-3-Methyl-2-oxopentanoic acid <=> [Dihydrolipoyllysine-residue (2-methylpropanoyl)transferase] S-(2-methylbutanoyl)dihydrolipoyllysine. (S)-3-Methyl-2-oxopentanoic acid + Enzyme N6-(lipoyl)lysine <=> [Dihydrolipoyllysine-residue (2-methylpropanoyl)transferase] S-(2-methylbutanoyl)dihydrolipoyllysine + CO2 (R04225, EC 1.2.4.4). Catalysed by 2-oxoisovalerate dehydrogenase E1 component subunit alpha: Bckdha; 2-oxoisovalerate dehydrogenase E1 component subunit beta: Bckdhb.
- (S)-2-Methylbutanoyl-CoA <=> [Dihydrolipoyllysine-residue (2-methylpropanoyl)transferase] S-(2-methylbutanoyl)dihydrolipoyllysine. (S)-2-Methylbutanoyl-CoA + Enzyme N6-(dihydrolipoyl)lysine <=> CoA + [Dihydrolipoyllysine-residue (2-methylpropanoyl)transferase] S-(2-methylbutanoyl)dihydrolipoyllysine (R03174, EC 2.3.1.168). Catalysed by 2-oxoisovalerate dehydrogenase E2 component (dihydrolipoyl transacylase): 100759869.
- D-Fructose <=> D-Fructose 6-phosphate. ATP + D-Fructose <=> ADP + D-Fructose 6-phosphate (R00760, EC 2.7.1.1). Catalysed by hexokinase: Hk1, Hkdc1, Hk3, Hk2.
- D-Fructose <=> D-Fructose 1-phosphate. ATP + D-Fructose <=> ADP + D-Fructose 1-phosphate (R00866, EC 2.7.1.3). Catalysed by ketohexokinase: Khk (100763359).
- D-Fructose 1-phosphate <=> Glycerone phosphate. D-Fructose 1-phosphate <=> Glycerone phosphate + D-Glyceraldehyde (R02568, EC 4.1.2.13). Catalysed by fructose-bisphosphate aldolase, class I: 100753853, Aldob, Aldoc, Aldoa.
- alpha-D-Glucose <=> beta-D-Glucose (R01602, EC 5.1.3.3). Catalysed by aldose 1-epimerase: Galm.
- beta-D-Glucose <=> beta-D-Glucose 6-phosphate. ATP + beta-D-Glucose <=> ADP + beta-D-Glucose 6-phosphate (R01600, EC 2.7.1.1, 2.7.1.2). Catalysed by hexokinase: Hk1, Hkdc1, Hk3, Hk2; glucokinase: Gck.
- beta-D-Glucose <=> beta-D-Glucose 6-phosphate. beta-D-Glucose + ADP <=> beta-D-Glucose 6-phosphate + AMP (R09086, EC 2.7.1.147). Catalysed by ADP-dependent glucokinase: Adpgk.
- alpha-D-Glucose <=> Dextrin. Dextrin + H2O <=> D-Glucose + Dextrin (R01791, EC 3.2.1.10, 3.2.1.3). Catalysed by sucrase-isomaltase: Si (100773620); maltase-glucoamylase: Mgam (100769016), Mgam2 (118239532).
- alpha-D-Glucose 6-phosphate <=> alpha-D-Glucose. alpha-D-Glucose 6-phosphate + H2O <=> alpha-D-Glucose + Orthophosphate (R01788, EC 3.1.3.9). Catalysed by glucose-6-phosphatase: G6pc3 (100753219), G6pc2 (100762184), G6pc1 (100763214).
- (Man)1 (Ser/Thr)1 <=> (GlcNAc)1 (Man)1 (Ser/Thr)1. UDP-N-acetyl-D-glucosamine + G13027 <=> UDP + G13026 (R07619, EC 2.4.1.-). Catalysed by beta-1,2-N-acetylglucosaminyltransferase: Pomgnt1 (100772511).
- (GlcNAc)1 (Man)1 (Ser/Thr)1 <=> (GlcNAc)2 (Man)1 (Ser/Thr)1. UDP-N-acetyl-D-glucosamine + G13026 <=> UDP + G13028 (R07621, EC 2.4.1.-). Catalysed by mannosyl alpha-1,6-glycoprotein beta-1,6-N-acetyl-glucosaminyltransferase, isozyme B: Mgat5b.
- CTP <=> CMP. CTP + H2O <=> CMP + Diphosphate (R00515, EC 3.6.1.9). Catalysed by ectonucleotide pyrophosphatase/phosphodiesterase family member 1/3: Enpp1, Enpp3.
- CMP <=> Cytidine. CMP + H2O <=> Cytidine + Orthophosphate (R00511, EC 3.1.3.5, 3.1.3.91). Catalysed by 5'-nucleotidase: 100753248, Nt5c1b, Nt5c2, Nt5m, Nt5c1a; 5'-nucleotidase: Nt5e; 7-methylguanosine nucleotidase: Nt5c3a (100768928), Nt5c3b (100773030), 113832366.
- Cytidine <=> Uridine. Cytidine + H2O <=> Uridine + Ammonia (R01878, EC 3.5.4.5). Catalysed by cytidine deaminase: Cda (100754972); cytidine deaminase: Cdadc1 (100763867).
- Malonate <=> Malonyl-CoA. ATP + Malonate + CoA <=> AMP + Diphosphate + Malonyl-CoA (R12300, EC 6.2.1.76, 6.2.1.-). Catalysed by malonyl-CoA/methylmalonyl-CoA synthetase: Acsf3.
- CMP <=> Cytidine. ATP + Cytidine <=> ADP + CMP (R00513, EC 2.7.1.48). Catalysed by uridine kinase: Uck1 (100754740), Uck2 (100760992), Uckl1 (100763963).
- CMP <=> Cytidine. UTP + Cytidine <=> UDP + CMP (R00516). Catalysed by uridine kinase: Uck1, Uck2, Uckl1.
- CMP <=> Cytidine. GTP + Cytidine <=> GDP + CMP (R00517, EC 2.7.1.48). Catalysed by uridine kinase: Uck1, Uck2, Uckl1.
- CMP <=> Cytidine. dATP + Cytidine <=> dADP + CMP (R01548). Catalysed by uridine kinase: Uck1, Uck2, Uckl1.
- CMP <=> Cytidine. dGTP + Cytidine <=> dGDP + CMP (R02091). Catalysed by uridine kinase: Uck1, Uck2, Uckl1.
- CMP <=> Cytidine. dCTP + Cytidine <=> dCDP + CMP (R02371). Catalysed by uridine kinase: Uck1, Uck2, Uckl1.
- CMP <=> Cytidine. dUTP + Cytidine <=> dUDP + CMP (R02372). Catalysed by uridine kinase: Uck1, Uck2, Uckl1.
- CTP <=> CDP. CTP + H2O <=> CDP + Orthophosphate (R00569, EC 3.6.1.5). Catalysed by apyrase: Entpd8, Entpd1, Entpd3.
- CDP <=> CMP. ATP + CMP <=> ADP + CDP (R00512, EC 2.7.4.14). Catalysed by UMP-CMP kinase: Cmpk1; UMP-CMP kinase 2, mitochondrial: Cmpk2.
- CDP <=> CMP. CDP + H2O <=> CMP + Orthophosphate (R00514, EC 3.6.1.5). Catalysed by apyrase: Entpd8, Entpd1, Entpd3.
- dCTP <=> dCMP. dCTP + H2O <=> dCMP + Diphosphate (R01668, EC 3.6.1.12). Catalysed by dCTP diphosphatase: Dctpp1 (100769832).
- UTP <=> UDP. UTP + H2O <=> UDP + Orthophosphate (R00159, EC 3.6.1.5). Catalysed by apyrase: Entpd8, Entpd1, Entpd3.
- dUDP <=> dUMP. ATP + dUMP <=> ADP + dUDP (R02098, EC 2.7.4.9). Catalysed by dTMP kinase: Dtymk.
- dUMP <=> dCMP. dCMP + H2O <=> dUMP + Ammonia (R01663, EC 3.5.4.12). Catalysed by dCMP deaminase: Dctd (100751791).
- L-Lysine + Biotin <=> Biocytin. Biocytin + H2O <=> Biotin + L-Lysine (R01077, EC 3.5.1.12). Catalysed by biotinidase: Btd (100755324).
- D-Proline <=> 1-Pyrroline-2-carboxylate. D-Proline + Oxygen <=> 1-Pyrroline-2-carboxylate + Hydrogen peroxide (R02894, EC 1.4.3.3). Catalysed by D-amino-acid oxidase: Dao.
- Cadaverine <=> 5-Aminopentanal. Cadaverine + H2O + Oxygen <=> 5-Aminopentanal + Ammonia + Hydrogen peroxide (R06740, EC 1.4.3.21). Catalysed by primary-amine oxidase: Aoc2 (100762635), Aoc3 (100762926).
- (S)-2,3,4,5-Tetrahydropyridine-2-carboxylate <=> L-Pipecolate. L-Pipecolate + Oxygen <=> (S)-2,3,4,5-Tetrahydropyridine-2-carboxylate + Hydrogen peroxide (R02204, EC 1.5.3.7). Catalysed by sarcosine oxidase / L-pipecolate oxidase: Pipox.
- L-Serine <=> D-Serine (R00589, EC 5.1.1.18). Catalysed by serine racemase: Srr (100765356).
- L-Serine <=> Dehydroalanine. L-Serine <=> Dehydroalanine + H2O (R00590, EC 4.3.1.17). Catalysed by L-serine/L-threonine ammonia-lyase: Sdsl, Sds.
- L-Serine <=> L-Cysteine. L-Serine + Hydrogen sulfide <=> L-Cysteine + H2O (R00891, EC 4.2.1.22). Catalysed by cystathionine beta-synthase: Cbs.
- L-Serine <=> 5,10-Methylenetetrahydromethanopterin. L-Serine + 5,6,7,8-Tetrahydromethanopterin <=> 5,10-Methylenetetrahydromethanopterin + Glycine + H2O (R09099, EC 2.1.2.1). Catalysed by glycine hydroxymethyltransferase: Shmt2, Shmt1.
- Chitin <=> N-Acetyl-D-glucosamine. Chitin + H2O <=> N-Acetyl-D-glucosamine + Chitin (R01206, EC 3.2.1.14). Catalysed by chitinase: Chit1 (100750757), 100760661, 113832123, 113839123.
- N-Acetyl-D-glucosamine <=> N-Acetyl-D-mannosamine (R01207, EC 5.1.3.8). Catalysed by N-acylglucosamine 2-epimerase: 100753186, Renbp (100768545).
- Chitin <=> Chitobiose. Chitin + H2O <=> Chitobiose + Chitin (R02334, EC 3.2.1.14). Catalysed by chitinase: Chit1, 100760661, 113832123, 113839123.
- Chitobiose <=> N-Acetyl-D-glucosamine. Chitobiose + H2O <=> 2 N-Acetyl-D-glucosamine (R00022, EC 3.2.1.52). Catalysed by hexosaminidase: Hexa, 100756663, 100756951, 100766960.
- Uroporphyrinogen I <=> Coproporphyrinogen I. Uroporphyrinogen I <=> Coproporphyrinogen I + 4 CO2 (R04972, EC 4.1.1.37). Catalysed by uroporphyrinogen decarboxylase: Urod.
- Heme <=> Biliverdin. Heme + 3 [Reduced NADPH---hemoprotein reductase] + 3 Oxygen <=> Biliverdin + CO + Fe2+ + 3 [Oxidized NADPH---hemoprotein reductase] + 3 H2O (R00311, EC 1.14.14.18). Catalysed by heme oxygenase 1: Hmox1 (100756872); heme oxygenase 2: Hmox2 (100773727).
- Heme <=> Cytochrome c. Cytochrome c <=> Apocytochrome c + Heme (R02480, EC 4.4.1.17). Catalysed by cytochrome c heme-lyase: 100763541.
- Heme <=> Heme O. Heme + H2O + trans,trans-Farnesyl diphosphate <=> Heme O + Diphosphate (R07411, EC 2.5.1.141). Catalysed by heme o synthase: 100764018.
- Heme O <=> Heme A. Heme O + H2O + 2 Acceptor <=> Heme A + 2 Reduced acceptor (R07412, EC 1.17.99.9). Catalysed by heme a synthase: Cox15 (100751499).
- L-Proline <=> Hydroxyproline. L-Proline + 2-Oxoglutarate + Oxygen <=> Hydroxyproline + Succinate + CO2 (R01252, EC 1.14.11.2). Catalysed by prolyl 4-hydroxylase: P4ha1 (100757890), P4ha2 (100760683), P4ha3 (100766769).
- Hydroxyproline <=> L-1-Pyrroline-3-hydroxy-5-carboxylate. Hydroxyproline + NAD+ <=> L-1-Pyrroline-3-hydroxy-5-carboxylate + NADH + H+ (R03291, EC 1.5.1.2). Catalysed by pyrroline-5-carboxylate reductase: Pycr2, Pycr3, Pycr1.
- Hydroxyproline <=> L-1-Pyrroline-3-hydroxy-5-carboxylate. Hydroxyproline + NADP+ <=> L-1-Pyrroline-3-hydroxy-5-carboxylate + NADPH + H+ (R03293, EC 1.5.1.2). Catalysed by pyrroline-5-carboxylate reductase: Pycr2, Pycr3, Pycr1.
- Hydroxyproline <=> L-1-Pyrroline-3-hydroxy-5-carboxylate. Hydroxyproline + Quinone <=> L-1-Pyrroline-3-hydroxy-5-carboxylate + Hydroquinone (R03295, EC 1.5.5.3). Catalysed by hydroxyproline dehydrogenase: Prodh2 (100773901).
- alpha-D-Ribose 1-phosphate <=> D-Ribose 5-phosphate (R01057, EC 5.4.2.2, 5.4.2.7). Catalysed by phosphoglucomutase: Pgm1; phosphoglucomutase / phosphopentomutase: Pgm2.
- UMP <=> UTP. UTP + H2O <=> UMP + Diphosphate (R00662, EC 3.6.1.9). Catalysed by ectonucleotide pyrophosphatase/phosphodiesterase family member 1/3: Enpp1, Enpp3.
- UMP <=> Uridine. UMP + H2O <=> Uridine + Orthophosphate (R00963, EC 3.1.3.5). Catalysed by 5'-nucleotidase: 100753248, Nt5c1b, Nt5c2, Nt5m, Nt5c1a; 5'-nucleotidase: Nt5e.
- UMP <=> Uridine. UTP + Uridine <=> UDP + UMP (R00967). Catalysed by uridine kinase: Uck1, Uck2, Uckl1.
- UMP <=> Uridine. GTP + Uridine <=> GDP + UMP (R00968, EC 2.7.1.48). Catalysed by uridine kinase: Uck1, Uck2, Uckl1.
- UMP <=> Uridine. ITP + Uridine <=> IDP + UMP (R00970). Catalysed by uridine kinase: Uck1, Uck2, Uckl1.
- UMP <=> Uridine. dGTP + Uridine <=> dGDP + UMP (R01880). Catalysed by uridine kinase: Uck1, Uck2, Uckl1.
- UMP <=> Uridine. dTTP + Uridine <=> dTDP + UMP (R02097). Catalysed by uridine kinase: Uck1, Uck2, Uckl1.
- UMP <=> Uridine. dCTP + Uridine <=> dCDP + UMP (R02327). Catalysed by uridine kinase: Uck1, Uck2, Uckl1.
